B_wexlerae (DriesClose/Validation-PaRMMoSaHN): purine nucleobases degradation I (anaerobic)
Organism: an organism or community that the file does not name
8 reactions and 10 genes.

1. ATP:acetate phosphotransferase, EC 2.7.2.1
   ATP + Acetate <-> ADP + Acetylphosphate  (cytosol)
   Genes: KMAKEL_00475

2. Guanine aminohydrolase, EC 3.5.4.3
   H2O + H+ + Guanine -> NH3 + XAN  (cytosol)
   Genes: KMAKEL_05615

3. hypoxanthine:NAD+ oxidoreductase, EC 1.17.1.4, 1.1.1.204
   H2O + NAD + HYXN <-> H+ + NADH + XAN  (cytosol)
   Genes: (KMAKEL_06070 or KMAKEL_18490 or KMAKEL_18905 or KMAKEL_18915 or KMAKEL_18925) and KMAKEL_18920

4. 5-Formiminotetrahydrofolate ammonia-lyase (cyclizing), EC 4.3.1.4
   2 H+ + 5-Formiminotetrahydrofolate -> NH3 + 5-10-Methenyltetrahydrofolate  (cytosol)
   Genes: KMAKEL_16355

5. 5,10-Methenyltetrahydrofolate 5-hydrolase(decyclizing), EC 3.5.4.9
   H2O + 5-10-Methenyltetrahydrofolate <-> H+ + 10-Formyltetrahydrofolate  (cytosol)
   Genes: KMAKEL_16360

6. 10-Formyltetrahydrofolate amidohydrolase, EC 3.5.1.10
   H2O + 10-Formyltetrahydrofolate -> H+ + Formate + Tetrahydrofolate  (cytosol)

7. 5-Formiminotetrahydrofolate:glycine N-formiminotransferase, EC 2.1.2.4
   Glycine + 5-Formiminotetrahydrofolate <-> Tetrahydrofolate + Formiminoglycine  (cytosol)

8. 4-aminoimidazole aminohydrolase, EC 3.5.4.8
   H2O + Aminoimidazole <-> H+ + NH3 + Imidazolone  (cytosol)

Genes: KMAKEL_00475, KMAKEL_16360, KMAKEL_05615, KMAKEL_06070, KMAKEL_18490, KMAKEL_18905, KMAKEL_18915, KMAKEL_18925, KMAKEL_18920, KMAKEL_16355